One subsystem of workspaceWorkingMsiModel25Aug (franciscozorrilla/Chalmers-iGEM2018), a genome-scale metabolic model of an organism or community that the file does not name: 12 reactions.

1. Stearoyl Coenzyme A 9-Desaturase, EC 1.14.19.1
   m02039c + m02495c + m02555c + m02630c → m00129c + 2 m02040c + m02554c

2. Stearoyl Coenzyme A 9-Desaturase, EC 1.14.19.1
   m02039c + m02495c + m02555c + m02630c → m00118c + 2 m02040c + m02554c

3. Stearoyl Coenzyme A 9-Desaturase, EC 1.14.19.1
   m02039c + m02495c + m02555c + m02630c → m01141c + 2 m02040c + m02554c

4. HMR_2286, EC 1.14.19.1
   m02039c + m02555c + m02630c + m02678c → 2 m02040c + m02554c + m02677c

5. Stearoyl Coenzyme A 9-Desaturase, EC 1.14.19.1
   m02039c + m02555c + m02630c + m02678c → m01191c + 2 m02040c + m02554c

6. Stearoyl Coenzyme A 9-Desaturase, EC 1.14.19.1
   m02039c + m02555c + m02630c + m02941c → m00020c + 2 m02040c + m02554c

7. Stearoyl Coenzyme A 9-Desaturase, EC 1.14.19.1
   m02039c + m02555c + m02630c + m02941c → m01586c + 2 m02040c + m02554c

8. HMR_2294, EC 1.14.19.1
   m02039c + m02555c + m02630c + m02941c → 2 m02040c + m02554c + m02647c

9. HMR 2359, EC 1.14.19.-
   m02039c + m02555c + m02630c + m02647c → m00106c + 2 m02040c + m02554c

10. Stearoyl Coenzyme A 9-Desaturase, EC 1.14.19.1
   m02039c + m02555c + m02630c + m02941c → m00127c + 2 m02040c + m02554c

11. Stearoyl Coenzyme A 9-Desaturase, EC 1.14.19.1
   m02039c + m02555c + m02630c + m02941c → m00116c + 2 m02040c + m02554c

12. HMR 2365, EC 1.14.19.-
   m00123c + m02039c + m02555c + m02630c → m00101c + 2 m02040c + m02554c

Subsystem: Fatty acid desaturation (even-chain)